Folate Metabolism in an organism or community that the file does not name
Subsystem of SRR9206338.asm1 (Gibbons-Lab/2021_microbiome_course_data), a genome-scale metabolic model of an organism or community that the file does not name. It holds 16 reactions and 15 genes.
The model file names no subsystems; reactions are grouped by the subsystem or pathway that their identifiers have in BiGG, VMH, KEGG or MetaCyc, so a group may be only a fragment of its pathway.

- 2-Amino-4-hydroxy-6-(erythro-1,2,3-trihydroxypropyl)dihydropteridine triphosphate + 3 H2O => Dihydroneopterin + 2 H+ + 3 Phosphate in the cytosol. Alkaline phosphatase  Dihydroneopterin (EC 3.1.3.1), encoded by k141_40_29 or k141_6_4. KEGG R04620; MetaNetX MNXR139295.
- Folate + NADPH + H+ => 7,8-Dihydrofolate + NADP+ in the cytosol. Folate reductase (EC 1.5.1.3), encoded by k141_21_6. Rhea 31103, 31104; KEGG R02236; MetaNetX MNXR97400.
- 5-Formiminotetrahydrofolate + 2 H+ => 5,10-Methenyltetrahydrofolate + Ammonium in the cytosol. Formimidoyltransferase cyclodeaminase reversible (EC 4.3.1.4), encoded by k141_49_13. Rhea 22736, 22737; KEGG R02302; MetaNetX MNXR99667.
- H2O + 5,10-Methenyltetrahydrofolate <=> 10-Formyltetrahydrofolate + H+ in the cytosol. Methenyltetrahydrofolate cyclohydrolase (EC 1.5.1.15, 3.5.4.9), encoded by k141_24_13. Rhea 23700, 23701; KEGG R01655; MetaNetX MNXR101748.
- H2O + 5,10-Methenyltetrahydrofolate => 10-Formyltetrahydrofolate + H+ in the cytosol. Methenyltetrahydrofolate cyclohydrolase (EC 1.5.1.15, 3.5.4.9), encoded by k141_24_13. Rhea 23700, 23701; KEGG R01655; MetaNetX MNXR101748.
- 5,10-Methylenetetrahydrofolate + NADP+ <=> 5,10-Methenyltetrahydrofolate + NADPH in the cytosol. Methylenetetrahydrofolate dehydrogenase (NADP) (EC 1.5.1.5), encoded by k141_24_13. Rhea 22812, 22813; KEGG R01220; MetaNetX MNXR101749.
- H2O + 5,10-Methenyltetrahydrofolate => 5-Formyltetrahydrofolate + H+ in the cytosol. Tetrahydrofolate aminomethyltransferase (EC 2.1.2.10), encoded by k141_49_58. Rhea 34767, 34768; KEGG R02300; MetaNetX MNXR99614.
- 5-Formyltetrahydrofolate + H+ => H2O + 5,10-Methenyltetrahydrofolate in the cytosol. Aminomethyltransferase (EC 2.1.2.10), encoded by k141_3_15. Rhea 34767, 34768; KEGG R02300; MetaNetX MNXR99614.
- 5-Formyltetrahydrofolate + L-Glutamate => N-Formyl-L-glutamate + 5,6,7,8-Tetrahydrofolate in the cytosol. 5-Formyltetrahydrofolate (EC 2.1.2.5), encoded by k141_49_13. Rhea 23240, 23241; KEGG R03189; MetaNetX MNXR100282.
- ATP + Formate + 5,6,7,8-Tetrahydrofolate => 10-Formyltetrahydrofolate + ADP + Phosphate in the cytosol. Formate-tetrahydrofolate ligase (EC 6.3.4.3), encoded by k141_24_13. Rhea 20221, 20222; KEGG R00943; MetaNetX MNXR99672.
- Glycine + NAD+ + 5,6,7,8-Tetrahydrofolate => CO2 + 5,10-Methylenetetrahydrofolate + NADH + Ammonium in the cytosol. Glycine Cleavage System (EC 1.4.4.2, 1.8.1.4, 2.1.2.10), encoded by k141_48_28 or (k141_19_54 and k141_3_15 and k141_74_1) or (k141_19_54 and k141_3_15 and k141_48_28 and k141_74_1). Rhea 27758, 27759; KEGG R01221; MetaNetX MNXR100330.
- 5,10-Methylenetetrahydrofolate + NAD+ => 5,10-Methenyltetrahydrofolate + NADH in the cytosol. Methylenetetrahydrofolate dehydrogenase  NAD (EC 1.5.1.15), encoded by k141_24_13. Rhea 22892, 22893; KEGG R01218; MetaNetX MNXR101750.
- 2 H+ + 5,10-Methylenetetrahydrofolate + NADPH => 5-Methyltetrahydrofolate + NADP+ in the cytosol. 5 10 methylenetetrahydrofolatereductase  NADPH (EC 1.5.1.20), encoded by k141_68_46 or k141_68_47. Rhea 19817, 19818; KEGG R01224; MetaNetX MNXR101752.
- Glycolaldehyde + H2O + NAD+ => Glycolate + 2 H+ + NADH in the cytosol. Glycolaldehyde dehydrogenase (EC 1.2.1.21), no gene assigned. Rhea 20001, 20002; KEGG R01333; MetaNetX MNXR100060.
- 2 Amino 4 hydroxy 6 hydroxymethyl 7 8 dihydropteridine + ATP => 2 Amino 4 hydroxy 6 hydroxymethyl 7 8 dihydropteridine diphosphate + AMP + H+ in the cytosol. 2-amino-4-hydroxy-6-hydroxymethyldihydropteridine diphosphokinase, encoded by k141_45_162 or k141_45_90. MetaNetX MNXR138523.
- 2 Amino 4 hydroxy 6 hydroxymethyl 7 8 dihydropteridine diphosphate + 4-Aminobenzoate => Dihydropteroate + Diphosphate in the cytosol. Dihydropteroate synthase (EC 2.5.1.15), encoded by k141_60_88. MetaNetX MNXR143108.

Genes: k141_40_29, k141_6_4, k141_60_88, k141_21_6, k141_3_15, k141_49_13, k141_24_13, k141_48_28, k141_19_54, k141_74_1, k141_45_162, k141_45_90, k141_68_46, k141_68_47, k141_49_58